One subsystem of AGORA2 Escherichia coli KTE216, a genome-scale metabolic model of Escherichia coli KTE216, version 2.01: 21 reactions and 26 genes.

- N2-Acetyl-L-aminoadipyl-delta-phosphate + NADPH → N2-Acetyl-L-aminoadipate semialdehyde + NADP+ + phosphate in the cytosol. Lysine biosynthesis AAA pathway 2/AcetylCoA to Lysine, encoded by WP_001289165.1 or A177_RS23660 or WP_000799949.1. MetaNetX MNXR22677.
- H2O + Lysopine + NADP+ ⇌ H+ + L-lysine + NADPH + Pyruvate in the cytosol. N2-(D-1-carboxylethyl)-L-lysine:NADP+ oxidoreductase (L-lysine-forming), encoded by A177_RS15680 or WP_001295822.1.
- L-lysine ⇌ (3S)-3,6-Diaminohexanoate in the cytosol. Lysine 2,3-aminomutase (EC 5.4.3.2), encoded by A177_RS19640. MetaNetX MNXR3345.
- H+ + L-lysine → 1,5-Diaminopentane + CO2 in the cytosol. lysine decarboxylase (EC 4.1.1.18), encoded by (WP_000978630.1 or WP_001295380.1) or A177_RS19815 or A177_RS16410. MetaNetX MNXR3346.
- 1,5-Diaminopentane + 2-Oxoglutarate → L-glutamate + H2O + H+ + Piperideine in the cytosol. Cadaverine aminotranferase, no gene assigned.
- 5-Aminopentanoate + 2-Oxoglutarate ⇌ L-glutamate + 5-Oxopentanoate in the cytosol. 5-aminopentanoate:2-oxoglutarate aminotransferase (EC 2.6.1.48), no gene assigned. MetaNetX MNXR30727.
- 2-Oxoglutarate + N-Succinyl-LL-2,6-diaminoheptanedioate ⇌ L-glutamate + N-Succinyl-2-L-amino-6-oxoheptanedioate in the cytosol. succinyldiaminopimelate transaminase (EC 2.6.1.17), encoded by 1181762.3.4210_8.peg. MetaNetX MNXR32377.
- H2O + NAD+ + 5-Oxopentanoate ⇌ Glutarate + 2 H+ + NADH in the cytosol. glutarate-semialdehyde:NAD+ oxidoreductase (EC 1.2.1.20), no gene assigned. MetaNetX MNXR4009.
- ATP + CoA + Glutarate → ADP + glutaryl-CoA(5-) + phosphate in the cytosol. glutaryl-CoA synthetase (EC 6.2.1.6), no gene assigned.
- 2 H2O + NAD+ + Piperideine → 5-Aminopentanoate + H+ + NADH in the cytosol. Piperideine dehydrogenase (EC 1.5.1), no gene assigned.
- L-lysine ⇌ D-lysine in the cytosol. Lysine racemase, encoded by A177_RS21440 or A177_RS04770.
- D-lysine ⇌ 2,5-Diaminohexanoate in the cytosol. D-2,6-Diaminohexanoic acid 5,6-aminomutase, encoded by WP_000045296.1.
- L-Aspartate 4-semialdehyde + Pyruvate ⇌ 4-hydroxy-tetrahydrodipicolinate + H2O + H+ in the cytosol. 4-hydroxy-tetrahydrodipicolinate synthase, encoded by 1181762.3.1052.peg or 1181762.3.3214.peg or 1181762.3.488.peg.
- 4-hydroxy-tetrahydrodipicolinate + H+ + NADH ⇌ H2O + NAD+ + 2,3,4,5-Tetrahydrodipicolinate in the cytosol. 4-hydroxy-tetrahydrodipicolinate reductase, encoded by 1181762.3.449.peg.
- H2O + Succinyl-CoA + 2,3,4,5-Tetrahydrodipicolinate → CoA + N-Succinyl-2-L-amino-6-oxoheptanedioate in the cytosol. tetrahydrodipicolinate succinylase (EC 2.3.1.117), encoded by 1181762.3.602.peg. MetaNetX MNXR5036.
- H2O + N6-Acetyl-LL-2,6-diaminoheptanedioate ⇌ LL-2,6-Diaminoheptanedioate + Acetate in the cytosol. N-acetyl-L,L-diaminopimelate deacetylase (EC 3.5.1.47), encoded by 1181762.3.4684_17.peg. MetaNetX MNXR6536.
- LL-2,6-Diaminoheptanedioate ⇌ meso-2,6-Diaminoheptanedioate in the cytosol. diaminopimelate epimerase (EC 5.1.1.7), encoded by A177_RS21715 or WP_001160654.1. MetaNetX MNXR1432.
- meso-2,6-Diaminoheptanedioate + H+ → CO2 + L-lysine in the cytosol. diaminopimelate decarboxylase (EC 4.1.1.20), encoded by 1181762.3.2864_21.peg or 1181762.3.4699_22.peg. MetaNetX MNXR1430.
- S-Adenosyl-L-methionine + Peptidyl-L-lysine → Protein N6-Methyl-L-Lysine + S-Adenosyl-L-homocysteine in the cytosol. HMR 6975 (EC 2.1.1.43), encoded by A177_RS05525. Rhea 51739; KEGG R03875.
- Protein N6-Methyl-L-Lysine + S-Adenosyl-L-methionine → Protein N6,N6-dimethyl-L-lysine + S-Adenosyl-L-homocysteine in the cytosol. S-Adenosyl-L-Methionine:Cytochrome-C-L-Lysine N6-Methyltransferase (EC 2.1.1.43), encoded by A177_RS05525. Rhea 54199; KEGG R04866.
- H2O + N-Succinyl-LL-2,6-diaminoheptanedioate → LL-2,6-Diaminoheptanedioate + Succinate in the cytosol. succinyl-diaminopimelate desuccinylase (EC 3.5.1.18), encoded by 1181762.3.3207.peg. MetaNetX MNXR4792.

Subsystem: Lysine metabolism